Palmitate Biosynthesis 2 (SMP0561958)

Organism: Escherichia coli (strain MS 21-1)
Category: Metabolite Pathway / Metabolic

Summary:
Palmitate is synthesized by stepwise condensation of C2 units to a growing acyl chain. Each elongation cycle results in the addition of two carbons to the acyl chain, and consists of four separate reactions. The pathway starts with acetyl-CoA interacting with hydrogen carbonate through an ATP driven acetyl-CoA carboxylase resulting in a phosphate, an ADP , a hydrogen ion and a malonyl-CoA. The latter compound interacts with a holo-[acp] through a malonyl-CoA-ACP transacylase resulting in a CoA and a malonyl-[acp]. This compound interacts with hydrogen ion, acetyl-CoA through a KASIII resulting in a CoA, carbon dioxide and an acetoacetyl-[acp]. The latter compound interacts with a hydrogen ion through a NADPH driven 3-oxoacyl-[acyl-carrier-protein] reductase resulting in an NADP and a (R) 3-Hydroxybutanoyl-[acp](1). This compound is then dehydrated by a 3-hydroxyacyl-[acyl-carrier-protein] dehydratase resulting in the release of water and a crotonyl-[acp](2). The crotonyl-[acp] interacts with a hydrogen ion through a NADH enoyl-[acyl-carrier-protein] reductase(NAD) resulting in NAD and a butyryl-[acp](3). The butyryl-[acp] interacts with a hydrogen ion, a malonyl-[acp] through a KASI resulting in a holo-[acp],carbon dioxide and a 3-oxo-hexanoyl-[acp](4). The 3-oxo-hexanoyl-[acp] interacts with a hydrogen ion through a NADPH driven 3-oxoacyl-[acyl-carrier-protein] reductase resulting in an NADP and a (R) 3-Hydroxyhexanoyl-[acp](1). This compound is then dehydrated by a 3-hydroxyacyl-[acyl-carrier-protein] dehydratase resulting in the release of water and a trans hex-2-enoyl-[acp](2). The trans hex-2-enoyl-[acp] interacts with a hydrogen ion through a NADH enoyl-[acyl-carrier-protein] reductase(NAD) resulting in NAD and a hexanoyl-[acp](3). The hexanoyl-[acp] interacts with a hydrogen ion, a malonyl-[acp] through a KASI resulting in a holo-[acp],carbon dioxide and a 3-oxo-octanoyl-[acp](4). The 3-oxo-octanoyl-[acp] interacts with a hydrogen ion through a NADPH driven 3-oxoacyl-[acyl-carrier-protein] reductase resulting in an NADP and a (R) 3-Hydroxyoctanoyl-[acp](1). This compound is then dehydrated by a 3-hydroxyacyl-[acyl-carrier-protein] dehydratase resulting in the release of water and a trans oct-2-enoyl-[acp](2). The trans oct-2-enoyl-[acp] interacts with a hydrogen ion through a NADH enoyl-[acyl-carrier-protein] reductase(NAD) resulting in NAD and a octanoyl-[acp](3). The octanoyl-[acp] interacts with a hydrogen ion, a malonyl-[acp] through a KASI resulting in a holo-[acp],carbon dioxide and a 3-oxo-decanoyl-[acp](4). The 3-oxo-decanoyl-[acp] interacts with a hydrogen ion through a NADPH driven 3-oxoacyl-[acyl-carrier-protein] reductase resulting in an NADP and a (R) 3-Hydroxydecanoyl-[acp](1). This compound is then dehydrated by a 3-hydroxyacyl-[acyl-carrier-protein] dehydratase resulting in the release of water and a trans-delta2-decenoyl-[acp](2). The a trans-delta2-decenoyl-[acp] interacts with a hydrogen ion through a NADH enoyl-[acyl-carrier-protein] reductase(NAD) resulting in NAD and a decanoyl-[acp](3). The decanoyl-[acp] interacts with a malonyl-[acp] through a KASI resulting in a holo-[acp],carbon dioxide and a 3-oxo-dodecanoyl-[acp](4). The 3-oxo-dodecanoyl-[acp ]interacts with a hydrogen ion through a NADPH driven 3-oxoacyl-[acyl-carrier-protein] reductase resulting in an NADP and a (R) 3-Hydroxydodecanoyl-[acp](1). This compound is then dehydrated by a 3-hydroxyacyl-[acyl-carrier-protein] dehydratase resulting in the release of water and a trans dodec-2-enoyl-[acp](2). The trans dodec-2-enoyl-[acp] interacts with a hydrogen ion through a NADH enoyl-[acyl-carrier-protein] reductase(NAD) resulting in NAD and a dodecanoyl-[acp](3). This compound can either react with water spontaneously resulting in a hydrogen ion, a holo-[acp] and a dodecanoic acid or it interacts with a hydrogen ion, a malonyl-[acp] through a KASI resulting in a holo-[acp],carbon dioxide and a 3-oxo-myristoyl-[acp](4). The 3-oxo-myristoyl-[acp] interacts with a hydrogen ion through a NADPH driven 3-oxoacyl-[acyl-carrier-protein] reductase resulting in an NADP and a (3R) 3-Hydroxymyristoyl-[acp](1). This compound is then dehydrated by a 3-hydroxyacyl-[acyl-carrier-protein] dehydratase resulting in the release of water and a trans tetradec-2-enoyl-[acp](2). This compound interacts with a hydrogen ion, through a NADH-driven KASI resulting in a NAD and a myristoyl-[acp]. Myristoyl-[acp] with a hydrogen ion, a malonyl-[acp] through a KASI resulting in a holo-[acp],carbon dioxide and a 3-oxo-palmitoyl-[acp](4). The 3-oxo-palmitoyl-[acp] interacts with a hydrogen ion through a NADPH driven 3-oxoacyl-[acyl-carrier-protein] reductase resulting in an NADP and a (3R) 3-Hydroxypalmitoyl-[acp](1). This compound is then dehydrated by a 3-hydroxyacyl-[acyl-carrier-protein] dehydratase resulting in the release of water and a trans hexadecenoyl-[acp](2). The trans hexadecenoyl-[acp] interacts with a hydrogen ion through a NADH enoyl-[acyl-carrier-protein] reductase(NAD) resulting in NAD and a palmitoyl-[acp](3). Palmitoyl then reacts with water spontaneously resulting in a hydrogen ion, a holo-[acp] and palmitic acid. No integral membrane protein required for long chain fatty acid uptake has been identified in E. coli. The transport of long chain fatty acids across the cytoplasmic membrane is dependent on fatty acyl-CoA synthetase. An energised membrane is necessary for fatty acid transport and it has been suggested that uncharged fatty acids flip across the inner membrane by diffusion.

References:
PMID 1355089, PMID 9339543, PMID 9278503, PMID 3040739